Path2Models BMID000000141730: Tyrosine metabolism
Organism: Glaciecola nitratireducens (strain JCM 12485 / KCTC 12276 / FR1064)
20 reactions and 14 genes.
The model assigns no subsystems; reactions are grouped by the KEGG pathway of their KEGG reaction, so a group may be only a fragment of its pathway. Arrows are two-way because the pipeline did not curate directions.

reaction | equation | compartment | EC | gene rule | PMID
MNXR15471_i: 3-Maleylpyruvate cis-trans-isomerase | 3-maleylpyruvate ⇌ 3-fumarylpyruvate | intracellular | 5.2.1.2, 5.2.1.4 | GNIT_2310 | -
MNXR32524_i: L-tyrosine:2-oxoglutarate aminotransferase | 2-oxoglutarate + L-tyrosine zwitterion ⇌ 3-(4-hydroxyphenyl)pyruvate + L-glutamate | intracellular | 2.6.1.1, 2.6.1.5, 2.6.1.57, 2.6.1.9 | GNIT_1173 or GNIT_1452 or MetaCyc_GJU2_1743_MONOMER | -
MNXR120_i: 4-Hydroxyphenylpyruvate:oxygen oxidoreductase (hydroxylating,decarboxylating) | CO(2) + homogentisate ⇌ 3-(4-hydroxyphenyl)pyruvate + dioxygen | intracellular | 1.13.11.27 | GNIT_2800 or MetaCyc_GJU2_2800_MONOMER | -
MNXR14134_i: L-Tyrosine:oxygen oxidoreductase (deaminating) | H(+) + H2O + dioxygen + L-tyrosine zwitterion ⇌ H(+) + NH4(+) + 3-(4-hydroxyphenyl)pyruvate + hydrogen peroxide | intracellular | 1.4.3.2 | GNIT_1173 or GNIT_1452 | -
MNXR18726_i: L-tyrosine:pyruvate aminotransferase | pyruvate + L-tyrosine zwitterion ⇌ 3-(4-hydroxyphenyl)pyruvate + L-alanine zwitterion | intracellular | 2.6.1.58 | GNIT_1173 or GNIT_1452 | -
MNXR55694_i: L-Normetanephrine:oxygen oxidoreductase (deaminating) (copper-containing) | H2O + dioxygen + L-Normetanephrine ⇌ NH4(+) + 3-methoxy-4-hydroxyphenylglycolaldehyde + hydrogen peroxide | intracellular | 1.4.3.4 | GNIT_0252 | -
MNXR56292_i: L-Metanephrine:oxygen oxidoreductase (deaminating) (flavin-containing) | H(+) + H2O + dioxygen + Metanephrine ⇌ H(+) + 3-methoxy-4-hydroxyphenylglycolaldehyde + hydrogen peroxide + methylammonium | intracellular | 1.4.3.4 | GNIT_0252 | -
MNXR177_i: 3-Methoxy-4-hydroxyphenylglycolaldehyde:NAD+ oxidoreductase | 2 H(+) + NADH(2-) + vanillylmandelate ⇌ 3-methoxy-4-hydroxyphenylglycolaldehyde + H2O + NAD(+) | intracellular | 1.2.1.3, 1.2.1.5 | MetaCyc_GJU2_627_MONOMER | -
MNXR111_i: 3,4-dihydroxyphenylethyleneglycol:NAD+ oxidoreductase | 3,4-dihydroxyphenylethyleneglycol + NAD(+) ⇌ H(+) + NADH(2-) + 3,4-dihydroxymandelaldehyde | intracellular | 1.1.1.1 | GNIT_0810 or MetaCyc_GJU2_419_MONOMER or MetaCyc_GJU2_810_MONOMER | -
MNXR54918_i: 4-[(1R)-2-Amino-1-hydroxyethyl]-1,2-benzenediol:oxygen oxidoreductase(deaminating)(flavin-containing) | H(+) + H2O + dioxygen + noradrenaline ⇌ H(+) + NH4(+) + 3,4-dihydroxymandelaldehyde + hydrogen peroxide | intracellular | 1.4.3.4 | GNIT_0252 | -
MNXR54917_i: 4-[(1R)-1-Hydroxy-2-(methylamino)ethyl]-1,2-benzenediol:oxygen oxidoreductase(deaminating)(flavin-containing) | H2O + R-adrenaline + dioxygen ⇌ 3,4-dihydroxymandelaldehyde + hydrogen peroxide + methylammonium | intracellular | 1.4.3.4 | GNIT_0252 | -
MNXR117_i: 3,4-Dihydroxymandelaldehyde:NAD+ oxidoreductase | H(+) + H(+) + NADH(2-) + 3,4-dihydroxymandelate ⇌ 3,4-dihydroxymandelaldehyde + H2O + NAD(+) | intracellular | 1.2.1.3, 1.2.1.5 | MetaCyc_GJU2_627_MONOMER | -
MNXR15629_i: 4-Hydroxyphenylethanol:NAD+ oxidoreductase | H(+) + NADH(2-) + (4-hydroxyphenyl)acetaldehyde ⇌ 2-(4-hydroxyphenyl)ethanol + NAD(+) | intracellular | 1.1.1.1, 1.1.1.90 | MetaCyc_GJU2_419_MONOMER or MetaCyc_GJU2_810_MONOMER | -
MNXR115_i: 3,4-Dihydroxyphenylacetaldehyde:NAD+ oxidoreductase | 2 H(+) + NADH(2-) + (3,4-dihydroxyphenyl)acetate ⇌ 3,4-dihydroxyphenylacetaldehyde + H2O + NAD(+) | intracellular | 1.2.1.29, 1.2.1.3, 1.2.1.5 | MetaCyc_GJU2_627_MONOMER | -
MNXR222_i: 4-(2-Aminoethyl)-1,2-benzenediol:oxygen oxidoreductase(deaminating)(flavin-containing) | H2O + dopamine + dioxygen ⇌ 3,4-dihydroxyphenylacetaldehyde + NH4(+) + hydrogen peroxide | intracellular | 1.4.3.21, 1.4.3.4, 1.4.3.6, 1.4.9.2 | GNIT_0252 | -
MNXR179_i: 3-Methoxytyramine:oxygen oxidoreductase (deaminating) (copper-containing) | H2O + 3-methoxytyramine + dioxygen ⇌ NH4(+) + hydrogen peroxide + (4-hydroxy-3-methoxyphenyl)acetaldehyde | intracellular | 1.4.3.4 | GNIT_0252 | -
MNXR5174_i: Tyramine:oxygen oxidoreductase(deaminating)(flavin-containing) | H2O + dioxygen + tyramine ⇌ NH4(+) + hydrogen peroxide + (4-hydroxyphenyl)acetaldehyde | intracellular | 1.4.3.21, 1.4.3.22, 1.4.3.4, 1.4.3.6, 1.4.9.2 | GNIT_0252 | -
MNXR2959_i: Homogentisate:oxygen 1,2-oxidoreductase (decyclizing) | H(+) + 4-maleylacetoacetate ⇌ homogentisate + dioxygen | intracellular | 1.13.11.5 | - | -
MNXR3379_i: 4-Maleylacetoacetate cis-trans-isomerase | 4-maleylacetoacetate ⇌ 4-fumarylacetoacetate(2-) | intracellular | 5.2.1.2 | MetaCyc_GJU2_2310_MONOMER | -
MNXR2339_i: 4-fumarylacetoacetate fumarylhydrolase | H2O + 4-fumarylacetoacetate(2-) ⇌ H(+) + acetoacetate + fumarate(2-) | intracellular | 3.7.1.2 | GNIT_2311 or MetaCyc_GJU2_2218_MONOMER | -